# De Novo Triacylglycerol Biosynthesis TG(i-22:0/16:0/a-17:0) (SMP0041739, PW042643)

Organism: Homo sapiens
Category: Metabolic

## Summary
A triglyceride (TG, triacylglycerol, TAG, or triacylglyceride) is an ester derived from glycerol and three fatty acids. Triglycerides are the main constituents of body fat in humans and other animals, as well as vegetable fat. They are also present in the blood to enable the bidirectional transference of adipose fat and blood glucose from the liver, and are a major component of human skin oils. (Wikipedia) De novo biosynthesis of triglycerides is also known as the phosphatidic acid pathway, and it is mainly associated with the liver and adipose tissue. All membrane-localized enzymes are coloured dark green in the image. First, dihydroxyacetone phosphate (or glycerone phosphate) from glycolysis is used by the cytosolic enzyme glycerol-3-phosphate dehydrogenase [NAD(+)] to synthesize sn-glycerol 3-phosphate. Second, the mitochondrial outer membrane enzyme glycerol-3-phosphate acyltransferase esterifies an acyl-group to the sn-1 position of sn-glycerol 3-phosphate to form 1-acyl-sn-glycerol 3-phosphate (lysophosphatidic acid or LPA). The next three steps are localized to the endoplasmic reticulum membrane. The enzyme 1-acyl-sn-glycerol-3-phosphate acyltransferase converts LPA into phosphatidic acid (1,2-diacyl-sn-glycerol 3-phosphate) by esterifying an acyl-group to the sn-2 position of the glycerol backbone. Next, magnesium-dependent phosphatidate phosphatase catalyzes the conversion of phosphatidic acid into diacylglycerol. Last, the enzyme diacylglycerol O-acyltransferase synthesizes triacylglycerol from diacylglycerol and a fatty acyl-CoA.

## Reactions
1. NADH + Dihydroxyacetone phosphate + Hydrogen Ion => NAD + Glycerol 3-phosphate; enzyme: Glycerol-3-phosphate dehydrogenase [NAD(+)], cytoplasmic (GPD1)
2. Isodocosanoyl-CoA + Glycerol 3-phosphate => Coenzyme A + LPA(i-22:0/0:0); enzyme: Glycerol-3-phosphate acyltransferase 1, mitochondrial (GPAM)
3. LPA(i-22:0/0:0) + Palmityl-CoA => Coenzyme A + PA(i-22:0/16:0); enzyme: 1-acyl-sn-glycerol-3-phosphate acyltransferase alpha (AGPAT1)
4. Water + PA(i-22:0/16:0) => DG(i-22:0/16:0/0:0) + Phosphate; enzyme: Phosphatidate phosphatase LPIN1 (LPIN1)
5. DG(i-22:0/16:0/0:0) + Anteisoheptadecanoyl-CoA => TG(i-22:0/16:0/a-17:0) + Coenzyme A; enzyme: Diacylglycerol O-acyltransferase 1 (DGAT1)

## Linked pathways
Glycolysis via Dihydroxyacetone phosphate

## Proteins
Glycerol-3-phosphate acyltransferase 1, mitochondrial (GPAM, Q9HCL2); Glycerol-3-phosphate dehydrogenase [NAD(+)], cytoplasmic (GPD1, P21695); 1-acyl-sn-glycerol-3-phosphate acyltransferase alpha (AGPAT1, Q99943); Diacylglycerol O-acyltransferase 1 (DGAT1, O75907); Phosphatidate phosphatase LPIN1 (LPIN1, Q14693)

## Metabolites
Anteisoheptadecanoyl-CoA; Coenzyme A; DG(i-22:0/16:0/0:0); Dihydroxyacetone phosphate; Glycerol 3-phosphate; Hydrogen Ion; Isodocosanoyl-CoA; LPA(i-22:0/0:0); NAD; NADH; PA(i-22:0/16:0); Palmityl-CoA; Phosphate; TG(i-22:0/16:0/a-17:0); Water

## References
PMID 18238778, PMID 21873652, PMID 16214399, PMID 8944226, PMID 24549054, PMID 7772607, PMID 14702039, PMID 17974005